Purine metabolism in Firmicutes bacterium CAG:110
Subsystem of 1263000.0 (lanl/friendlyNets), a genome-scale metabolic model of Firmicutes bacterium CAG:110. It holds 44 reactions and 28 genes.
The model file names no subsystems; reactions are grouped by the subsystem or pathway that their identifiers have in BiGG, VMH, KEGG or MetaCyc, so a group may be only a fragment of its pathway.

- Phosphate + Inosine <-> Ribose 1-phosphate + HYXN in the cytosol. inosine:phosphate alpha-D-ribosyltransferase (EC 2.4.2.1, 2.4.2.15), encoded by CCX90797.1.
- PRPP + HYXN -> PPi + H+ + IMP in the cytosol. IMP:diphosphate phospho-D-ribosyltransferase (EC 2.4.2.8), encoded by CCX92315.1.
- GTP + L-Aspartate + IMP -> Phosphate + GDP + 2 H+ + Adenylosuccinate in the cytosol. IMP:L-aspartate ligase (GDP-forming) (EC 6.3.4.4), encoded by CCX91055.1.
- Adenylosuccinate <-> Fumarate + AMP in the cytosol. N6-(1,2-dicarboxyethyl)AMP AMP-lyase (fumarate-forming) (EC 4.3.2.2), encoded by CCX91054.1 or CCX91054.1.
- SAICAR <-> H+ + Fumarate + AICAR in the cytosol. 1-(5'-Phosphoribosyl)-5-amino-4-(N-succinocarboxamide)-imidazole AMP-lyase (EC 4.3.2.2), encoded by CCX91054.1.
- AICAR + PPi + H+ <-> 5-Amino-4-imidazolecarboxyamide + PRPP in the cytosol. 1-(5'-Phosphoribosyl)-5-amino-4-imidazolecarboxamide:pyrophosphate phosphoribosyltransferase (EC 2.4.2.7), encoded by CCX92506.1.
- PRPP + Adenine -> PPi + AMP + H+ in the cytosol. AMP:diphosphate phospho-D-ribosyltransferase (EC 2.4.2.7, 2.4.2.8), encoded by CCX92506.1.
- H2O + L-Glutamine + PRPP -> 5-Phosphoribosylamine + PPi + L-Glutamate + H+ in the cytosol. 5-phosphoribosylamine:diphosphate phospho-alpha-D-ribosyltransferase (glutamate-amidating) (EC 2.4.2.14), encoded by CCX91046.1 or CCX90100.1.
- ATP + Glycine + 5-Phosphoribosylamine -> ADP + Phosphate + H+ + GAR in the cytosol. 5-Phospho-D-ribosylamine:glycine ligase (ADP-forming) (EC 6.3.4.13), encoded by CCX90091.1.
- 10-Formyltetrahydrofolate + GAR <-> H+ + Tetrahydrofolate + N-Formyl-GAR in the cytosol. 10-Formyltetrahydrofolate:5'-phosphoribosylglycinamide formyltransferase (EC 2.1.2.2), encoded by CCX90097.1.
- 10-Formyltetrahydrofolate + AICAR <-> FAICAR + Tetrahydrofolate in the cytosol. 10-Formyltetrahydrofolate:5'-phosphoribosyl-5-amino-4-imidazolecarboxamide formyltransferase (EC 2.1.2.3), encoded by CCX90092.1.
- H2O + ATP + L-Glutamine + N-Formyl-GAR -> ADP + Phosphate + L-Glutamate + H+ + 5'-Phosphoribosylformylglycinamidine in the cytosol. 5'-Phosphoribosylformylglycinamide:L-glutamine amido-ligase (ADP-forming) (EC 6.3.5.3), encoded by CCX90090.1 and CCX90090.1.
- 5'-Phosphoribosylformylglycinamidine + ATP -> AIR + ADP + Phosphate + H+ in the cytosol. 2-(Formamido)-N1-(5-phosphoribosyl)acetamidine cyclo-ligase (ADP-forming) (EC 6.3.3.1), encoded by CCX90098.1.
- PRPP + Guanine -> PPi + H+ + GMP in the cytosol. GMP:diphosphate 5-phospho-alpha-D-ribosyltransferase (EC 2.4.2.22, 2.4.2.7, 2.4.2.8), encoded by CCX92315.1.
- ATP + H+ + GMP <-> ADP + GDP in the cytosol. ATP:GMP phosphotransferase (EC 2.7.4.8), encoded by CCX93701.1.
- H2O + NAD + IMP <-> NADH + H+ + XMP in the cytosol. IMP:NAD+ oxidoreductase (EC 1.1.1.205), encoded by CCX93791.1.
- H2O + ATP + L-Glutamine + XMP -> GMP + PPi + AMP + L-Glutamate + 3 H+ in the cytosol. Xanthosine-5'-phosphate:L-glutamine amido-ligase (AMP-forming) (EC 6.3.5.2), encoded by CCX91053.1 or CCX91410.1 or CCX91053.1 or CCX91410.1.
- Deoxyinosine + Phosphate <-> HYXN + deoxyribose-1-phosphate in the cytosol. Deoxyinosine:orthophosphate ribosyltransferase (EC 2.4.2.1, 2.4.2.4), encoded by CCX90797.1.
- Deoxyadenosine + Phosphate <-> Adenine + deoxyribose-1-phosphate in the cytosol. Deoxyadenosine:orthophosphate ribosyltransferase (EC 2.4.2.1), encoded by CCX90797.1.
- H2O + H+ + Adenine -> NH3 + HYXN in the cytosol. Adenine aminohydrolase (EC 3.5.4.2), encoded by CCX92787.1.
- Adenosine + Phosphate <-> Adenine + Ribose 1-phosphate in the cytosol. Adenosine:phosphate alpha-D-ribosyltransferase (EC 2.4.2.1), encoded by CCX90797.1.
- Guanosine + Phosphate <-> Guanine + Ribose 1-phosphate in the cytosol. guanosine:phosphate alpha-D-ribosyltransferase (EC 2.4.2.1, 2.4.2.15), encoded by CCX90797.1.
- Deoxyguanosine + Phosphate <-> Guanine + deoxyribose-1-phosphate in the cytosol. Deoxyguanosine:orthophosphate ribosyltransferase (EC 2.4.2.1, 2.4.2.4), encoded by CCX90797.1.
- Xanthosine + Phosphate <-> XAN + Ribose 1-phosphate in the cytosol. Xanthosine:orthophosphate ribosyltransferase (EC 2.4.2.-, 2.4.2.1), encoded by CCX90797.1.
- XTP + H2O -> XMP + PPi + 2 H+ in the cytosol. XTP pyrophosphohydrolase (EC 3.6.1.-, 3.6.1.19, 3.6.1.66), encoded by CCX92726.1.
- Guanosine 3',5'-bis(diphosphate) + H2O -> GDP + PPi in the cytosol. guanosine-3',5'-bis(diphosphate) 3'-diphosphohydrolase (EC 3.1.7.2), encoded by CCX90444.1.
- ITP + H2O -> PPi + 2 H+ + IMP in the cytosol. Inosine 5'-triphosphate pyrophosphohydrolase (EC 3.6.1.-, 3.6.1.19, 3.6.1.8), encoded by CCX92726.1.
- ATP + AMP + H+ <-> 2 ADP in the cytosol. ATP:AMP phosphotransferase (EC 2.7.4.3), encoded by CCX93640.1.
- GTP + trdrd -> H2O + dGTP + trdox in the cytosol. 2'-Deoxyguanosine 5'-triphosphate:oxydized-thioredoxin 2'-oxidoreductase (EC 1.17.4.2), encoded by CCX92519.1.
- dGTP + Pyruvate <-> dGDP + Phosphoenolpyruvate + H+ in the cytosol. dGTP:pyruvate 2-O-phosphotransferase (EC 2.7.1.40), encoded by CCX93914.1.
- Pyruvate + dATP <-> Phosphoenolpyruvate + H+ + dADP in the cytosol. dATP:pyruvate 2-O-phosphotransferase (EC 2.7.1.40), encoded by CCX93914.1.
- dAMP + ATP + H+ <-> ADP + dADP in the cytosol. ATP:dAMP phosphotransferase (EC 2.7.4.11, 2.7.4.3), encoded by CCX93640.1.
- dGMP + ATP + H+ <-> ADP + dGDP in the cytosol. ATP:(d)GMP phosphotransferase (EC 2.7.4.12, 2.7.4.8), encoded by CCX93701.1.
- 5-phosphoribosyl-5-carboxyaminoimidazole <-> 5'-Phosphoribosyl-4-carboxy-5-aminoimidazole in the cytosol. 5-carboxyamino-1-(5-phospho-D-ribosyl)imidazole carboxymutase (EC 5.4.99.18), encoded by CCX90102.1.
- 5'-Phosphoribosyl-4-carboxy-5-aminoimidazole + ATP + L-Aspartate -> SAICAR + ADP + Phosphate + H+ in the cytosol. 1-(5-Phosphoribosyl)-5-amino-4-carboxyimidazole:L-aspartate ligase (ADP-forming) (EC 6.3.2.6), encoded by CCX91056.1.
- Pyruvate + GTP -> GDP + Phosphoenolpyruvate + H+ in the cytosol. GTP:pyruvate 2-O-phosphotransferase (EC 2.7.1.40), encoded by CCX93914.1.
- ATP + GTP -> Guanosine 5'-triphosphate,3'-diphosphate + AMP + 2 H+ in the cytosol. ATP:GTP 3'-diphosphotransferase (EC 2.7.6.5), encoded by CCX90444.1.
- 2',3'-Cyclic AMP + H2O -> 3'-AMP + H+ in the cytosol. 2',3'-Cyclic AMP 3'-nucleotidohydrolase (EC 3.1.4.16), encoded by CCX89932.1.
- 2',3'-Cyclic GMP + H2O -> Gp + H+ in the cytosol. 2',3'-Cyclic GMP 3'-nucleotidohydrolase (EC 3.1.4.16), encoded by CCX89932.1.
- H2O + GTP -> Phosphate + GDP + H+ in the cytosol. GTP phosphohydrolase (vesicle-releasing) (EC 3.6.1.15, 3.6.1.5, 3.6.5.1), encoded by CCX90175.1 or CCX93689.1.
- GDP + trdrd -> H2O + dGDP + trdox in the cytosol. 2'-Deoxyguanosine 5'-diphosphate:oxidized-thioredoxin 2'-oxidoreductase (EC 1.17.4.1), encoded by CCX93809.1.
- dITP + H2O -> dIMP + PPi + 2 H+ in the cytosol. 2'-Deoxyinosine-5'-triphosphate pyrophosphohydrolase (EC 3.6.1.-, 3.6.1.19), encoded by CCX92726.1.
- ATP + trdrd -> H2O + dATP + trdox in the cytosol. 2'-Deoxyadenosine 5'-triphosphate:oxydized-thioredoxin 2'-oxidoreductase (EC 1.17.4.2), encoded by CCX92519.1.
- 5-Hydroxy-2-oxo-4-ureido-2,5-dihydro-1H-imidazole-5-carboxylate -> (R)-Allantoin + CO2 in the cytosol. rxn04457, no gene assigned.

Genes: CCX92315.1, CCX90797.1, CCX91054.1, CCX92506.1, CCX92726.1, CCX90444.1, CCX93640.1, CCX92787.1, CCX93914.1, CCX91053.1, CCX91410.1, CCX92519.1, CCX91046.1, CCX90100.1, CCX91055.1, CCX93701.1, CCX91056.1, CCX90102.1, CCX90091.1, CCX90098.1, CCX90092.1, CCX89932.1, CCX93791.1, CCX90175.1, CCX93689.1, CCX90090.1, CCX93809.1, CCX90097.1